# Peroxisome - Bacillus sp. PGP15
KEGG pathway bapp04146
Organism: Bacillus sp. PGP15 (Prokaryotes > Bacteria > Bacilli > Bacillus)
Derived from the reference map by orthology, which does not show that the pathway is active here.
Only part of this genome's gene assignments is listed here.
Class: Cellular Processes > Transport and catabolism

Peroxisomes are essential organelles that play a key role in redox signalling and lipid homeostasis. They contribute to many crucial metabolic processes such as fatty acid oxidation, biosynthesis of ether lipids and free radical detoxification. The biogenesis of peroxisomes starts with the early peroxins PEX3, PEX16 and PEX19 and proceeds via several steps. The import of membrane proteins into peroxisomes needs PEX19 for recognition, targeting and insertion via docking at PEX3. Matrix proteins in the cytosol are recognized by peroxisomal targeting signals (PTS) and transported to the docking complex at the peroxisomal membrane. Peroxisomes' deficiencies lead to severe and often fatal inherited peroxisomal disorders (PD). PDs are usually classified in two groups. The first group is disorders of peroxisome biogenesis which include Zellweger syndrome, and the second group is single peroxisomal enzyme deficiencies.

[Genes]
icd (MU858_23360): isocitrate dehydrogenase [K00031; EC 1.1.1.42]
mvaB (MU858_12390): hydroxymethylglutaryl-CoA lyase [K01640; EC 4.1.3.4]
MU858_05595: fatty acid--CoA ligase family protein [K01897; EC 6.2.1.3]
sodC (MU858_25010): superoxide dismutase, Cu-Zn family [K04565; EC 1.15.1.1]
